blankName (saracardoso/Metabolic_Models): Glycine, serine and threonine metabolism
Organism: Homo sapiens
63 reactions and 50 genes.

- ATP + glycerate -> 3-phospho-D-glycerate + ADP + H+ in the cytosol. MAR00457 (EC 2.7.1.31), encoded by GLYCTK. PMID 16753811, 216417, 2537226, 6252205. Closed in the default model.
- 3-phospho-D-glycerate + NAD+ <-> 3-phosphonooxypyruvate + H+ + NADH in the cytosol. MAR03839 (EC 1.1.1.95), encoded by PHGDH or UBAC2. PMID 14645240.
- 3-phosphonooxypyruvate + glutamate <-> 3-phosphoserine + AKG in the cytosol. MAR03841 (EC 2.6.1.52), encoded by PSAT1. PMID 12633500, 6089514.
- 3-phosphoserine + H2O -> Pi + serine in the cytosol. MAR03843 (EC 3.1.3.3), encoded by VPS29 or PSPH. PMID 4307821. Closed in the default model.
- serine + THF <-> 5,10-methylene-THF + glycine + H2O in the cytosol. MAR03845 (EC 2.1.2.1), encoded by SHMT1. PMID 10762066, 6821365, 8505317.
- glycine + SAM -> H+ + SAH + sarcosine in the cytosol. MAR03901 (EC 2.1.1.20), encoded by GNMT. PMID 9597750.
- formaldehyde + H+ + NADPH + sarcosine <-> dimethylglycine + H2O + NADP+ in the cytosol. MAR04700 (EC 1.5.8.4), encoded by PDPR or DMGDH.
- arginine + glycine <-> guanidinoacetate + ornithine in the cytosol. MAR04582 (EC 2.1.4.1), encoded by GATM. PMID 15465786, 9148748.
- glycine + hexanoyl-CoA -> CoA + H+ + Hexanoyl-Glycine in the cytosol. Formation of Hexanoyl-Glycine (EC 2.3.1.13), encoded by GLYAT. PMID 500826, 8283379, 22133302, 8725270. Closed in the default model.
- glycine + Suberyl Coenzyme A -> CoA + H+ + Suberyl-Glycine in the cytosol. Formation of Suberyl-Glycine (EC 2.3.1.13), encoded by GLYAT. PMID 2775902, 947635. Closed in the default model.
- serine -> H+ + NH3 + pyruvate in the cytosol. MAR03883 (EC 4.3.1.17, 4.3.1.19), encoded by SDS or SDSL or SRR. PMID 4433562. Closed in the default model.
- pyruvate + serine -> alanine + hydroxypyruvate in the cytosol. MAR04198 (EC 2.6.1.51), encoded by AGXT. PMID 10347152, 6469715.
- serine -> dehydroalanine + H2O in the cytosol. MAR04200 (EC 4.3.1.17, 4.3.1.19), encoded by SDS or SDSL or SRR. PMID 4433562.
- dehydroalanine + H2O -> H+ + NH3 + pyruvate in the cytosol. MAR03974 (EC 4.3.1.17, 4.3.1.19), encoded by SDS or SDSL or SRR. PMID 15618015, 4156834. Closed in the default model.
- ATP + glycerate -> 3-phospho-D-glycerate + ADP + H+ in the mitochondria. MAR00460 (EC 2.7.1.31), encoded by GLYCTK. PMID 16753811, 216417, 2537226, 6252205. Closed in the default model.
- CoA + H+ + isobutyrylglycine -> glycine + isobutyryl-CoA in the mitochondria. MAR03750 (EC 2.3.1.13), encoded by GLYAT or GLYATL2 or GLYATL1. PMID 3707752. Closed in the default model.
- CoA + H+ + isovalerylglycine <-> glycine + isovaleryl-CoA in the mitochondria. MAR03771 (EC 2.3.1.13), encoded by GLYAT or GLYATL2 or GLYATL1. PMID 3707752.
- 2-methylbutyryl-CoA + glycine <-> 2-methylbutyrylglycine + CoA + H+ in the mitochondria. MAR03782 (EC 2.3.1.13), encoded by GLYAT or GLYATL2 or GLYATL1. PMID 3707752.
- CoA + L-2-amino-3-oxobutanoic acid <-> acetyl-CoA + glycine in the mitochondria. MAR03847 (EC 2.3.1.29), encoded by GCAT.
- acetyl-CoA + glycine -> CoA + H+ + Acetyl-Glycine in the mitochondria. Acetylation of Glycine, no gene assigned. PMID 24816252.
- acetyl-CoA + threonine -> CoA + H+ + Acetyl-Threonine in the mitochondria. Acetylation of Threonine, no gene assigned. PMID 24816252. Closed in the default model.
- acetyl-CoA + homoserine -> CoA + H+ + Acetylhomoserine in the mitochondria. Acetylation of Homoserine, no gene assigned. PMID 24816252. Closed in the default model.
- 2-amino-3-oxoadipate + CoA <-> glycine + succinyl-CoA in the mitochondria. MAR03939 (EC 2.3.1.37), encoded by ALAS1 or ALAS2 or CPNE7. PMID 7592562.
- glycine + H+ + succinyl-CoA -> 5-aminolevulinate + CO2 + CoA in the mitochondria. MAR04742 (EC 2.3.1.37), encoded by ALAS1 or ALAS2 or CPNE7. PMID 7592562.
- 5,10-methylene-THF + glycine + H2O <-> serine + THF in the mitochondria. MAR04792 (EC 2.1.2.1), encoded by SHMT2. PMID 10762066, 6821365, 8505317.
- S-aminomethyldihydrolipoamide + THF -> 5,10-methylene-THF + dihydrolipoamide + H+ + NH3 in the mitochondria. MAR08434 (EC 1.8.1.4, 2.1.2.10), encoded by DLD and GCSH and AMT and GLDC.
- H+ + lipoamide + NADH <-> dihydrolipoamide + NAD+ in the mitochondria. MAR06409 (EC 1.8.1.4, 2.1.2.10), encoded by DLD and GCSH and AMT and GLDC. PMID 2643922.
- S-aminomethyldihydrolipoylprotein + THF -> 5,10-methylene-THF + dihydrolipoylprotein + H+ + NH3 in the mitochondria. MAR08436 (EC 1.8.1.4, 2.1.2.10), encoded by DLD and GCSH and AMT and GLDC.
- H+ + lipoylprotein + NADH <-> dihydrolipoylprotein + NAD+ in the mitochondria. MAR08437 (EC 1.8.1.4, 2.1.2.10), encoded by DLD and GCSH and AMT and GLDC.
- glycine + H+ + lipoamide -> CO2 + S-aminomethyldihydrolipoamide in the mitochondria. MAR08433 (EC 1.8.1.4, 2.1.2.10), encoded by DLD and GCSH and AMT and GLDC.
- glycine + H+ + lipoylprotein -> CO2 + S-aminomethyldihydrolipoylprotein in the mitochondria. MAR08435 (EC 1.4.4.2), encoded by DLD and GCSH and AMT and GLDC.
- glycine + propanoyl-CoA -> CoA + H+ + Propionyl-Glycine in the mitochondria. Formation of Propionyl-Glycine (EC 2.3.1.13), encoded by GLYAT. Closed in the default model.
- glycine + tiglyl-CoA -> CoA + H+ + Tiglyl Glycine in the mitochondria. Formation of Tiglylglycine (EC 2.3.1.13), encoded by GLYAT. Closed in the default model.
- FADH2 + methacrylyl-CoA <-> FAD + isobutyryl-CoA in the mitochondria. MAR03752 (EC 1.3.8.5), encoded by ACADSB.
- 3-methylcrotonoylglycine + CoA + H+ -> 3-methylcrotonyl-CoA + glycine in the mitochondria. MAR03772 (EC 2.3.1.13), encoded by GLYAT or GLYATL2 or GLYATL1. PMID 657530, 11406611. Closed in the default model.
- 3-methylcrotonyl-CoA + FADH2 -> FAD + isovaleryl-CoA in the mitochondria. MAR03770 (EC 1.3.8.5), encoded by ACADSB. Closed in the default model.
- 2-methylbutyryl-CoA + FAD <-> FADH2 + tiglyl-CoA in the mitochondria. MAR03784 (EC 1.3.8.5), encoded by ACADSB.
- H2O + O2 + sarcosine -> formaldehyde + glycine + H2O2 in the peroxisome. MAR03849 (EC 1.5.3.1, 1.5.99.1), encoded by SARDH or PIPOX. Closed in the default model.
- glycine + H2O + O2 -> glyoxalate + H+ + H2O2 + NH3 in the peroxisome. MAR04789 (EC 1.4.3.3), encoded by DAO. Closed in the default model.
- alanine + glyoxalate -> glycine + pyruvate in the peroxisome. MAR04791 (EC 2.6.1.44), encoded by AGXT. Closed in the default model.
- pyruvate + serine -> alanine + hydroxypyruvate in the peroxisome. MAR04467 (EC 2.6.1.51), encoded by AGXT. Closed in the default model.
- aminoacetone + H2O + O2 -> H+ + H2O2 + methylglyoxal + NH3 in the cytosol. MAR03852 (EC 1.4.3.21), encoded by AOC3. Closed in the default model.
- H+ + methylglyoxal + NADH -> D-lactaldehyde + NAD+ in the cytosol. MAR03856 (EC 1.1.1.79, 1.1.1.81), encoded by GRHPR.
- H+ + L-2-amino-3-oxobutanoic acid -> aminoacetone + CO2 in the mitochondria. MAR03860, no gene assigned.
- H2O + N-acetyl-L-alanine -> acetate + alanine in the cytosol. MAR04199 (EC 3.5.1.14), encoded by ABHD14A-ACY1 or ACY1. PMID 9518469. Closed in the default model.
- ATP + creatine <-> ADP + creatine-phosphate + H+ in the cytosol. MAR04584 (EC 2.7.3.2), encoded by CKM or CKMT2 or CKB or CKMT1A or CKMT1B.
- choline + NAD+ -> betaine_aldehyde + H+ + NADH in the cytosol. MAR04696 (EC 1.1.99.1), encoded by CHDH.
- betaine_aldehyde + H2O + NAD+ -> betaine + 2 H+ + NADH in the cytosol. MAR04697 (EC 1.2.1.8), encoded by ALDH7A1. PMID 10505788, 7646513. Closed in the default model.
- betaine + homocysteine -> dimethylglycine + methionine in the cytosol. MAR04699 (EC 2.1.1.5), encoded by BHMT2 or BHMT. Closed in the default model.
- betaine_aldehyde + H2O + NADP+ -> betaine + 2 H+ + NADPH in the cytosol. MAR04698 (EC 1.2.1.8), encoded by ALDH7A1. PMID 10505788, 7646513.
- alanine + glyoxalate -> glycine + pyruvate in the mitochondria. MAR04788 (EC 2.6.1.44), encoded by AGXT2 or AGXT. Closed in the default model.
- dimethylglycine + FAD + H2O -> FADH2 + formaldehyde + sarcosine in the mitochondria. MAR08439 (EC 1.5.8.4), encoded by DMGDH. Closed in the default model.
- choline + FAD -> betaine_aldehyde + FADH2 in the mitochondria. MAR08441 (EC 1.1.99.1), encoded by CHDH. Closed in the default model.
- betaine_aldehyde + H2O + NAD+ -> betaine + 2 H+ + NADH in the mitochondria. MAR08440 (EC 1.2.1.8), encoded by ALDH7A1. Closed in the default model.
- ATP + homoserine -> ADP + H+ + O-phospho-L-homoserine in the cytosol. MAR09718 (EC 2.7.1.39), no gene assigned.
- H2O + O-phospho-L-homoserine -> Pi + threonine in the cytosol. MAR09486 (EC 4.2.3.1), encoded by THNSL1.
- threonine -> acetaldehyde + glycine in the cytosol. MAR04284, no gene assigned. Closed in the default model.
- threonine -> 2-oxobutyrate + H+ + NH3 in the cytosol. MAR04348 (EC 4.3.1.19), encoded by SDS or SDSL. Closed in the default model.
- 2-oxobutyrate + CoA + NAD+ -> CO2 + NADH + propanoyl-CoA in the cytosol. MAR08442 (EC 1.2.7.2), no gene assigned. Closed in the default model.
- 6 ATP + 6 glutamate + THF -> 6 ADP + 6 H+ + 6 Pi + THF-hexaglutamate in the cytosol. MAR05392 (EC 6.3.2.17), encoded by FPGS. PMID 16859665, 2645826, 2695555, 7027025, 7142207. Closed in the default model.
- 6 H2O + THF-hexaglutamate -> 6 glutamate + THF in the cytosol. MAR05393 (EC 3.4.19.9), encoded by GGH. PMID 12909365, 16859665. Closed in the default model.
- glyoxalate + H+ + NADPH <-> glycolate + NADP+ in the cytosol. MAR07702 (EC 1.1.1.79, 1.1.1.81), encoded by GRHPR.
- glycolate + O2 -> glyoxalate + H2O2 in the cytosol. MAR07703 (EC 1.1.3.15), encoded by HAO1 or HAO2. Closed in the default model.